Organism: Homo sapiens
Category: Metabolite Pathway / Metabolic

Description:
A triglyceride (TG, triacylglycerol, TAG, or triacylglyceride) is an ester derived from glycerol and three fatty acids. Triglycerides are the main constituents of body fat in humans and other animals, as well as vegetable fat. They are also present in the blood to enable the bidirectional transference of adipose fat and blood glucose from the liver, and are a major component of human skin oils. (Wikipedia) De novo biosynthesis of triglycerides is also known as the phosphatidic acid pathway, and it is mainly associated with the liver and adipose tissue. All membrane-localized enzymes are coloured dark green in the image. First, dihydroxyacetone phosphate (or glycerone phosphate) from glycolysis is used by the cytosolic enzyme glycerol-3-phosphate dehydrogenase [NAD(+)] to synthesize sn-glycerol 3-phosphate. Second, the mitochondrial outer membrane enzyme glycerol-3-phosphate acyltransferase esterifies an acyl-group to the sn-1 position of sn-glycerol 3-phosphate to form 1-acyl-sn-glycerol 3-phosphate (lysophosphatidic acid or LPA). The next three steps are localized to the endoplasmic reticulum membrane. The enzyme 1-acyl-sn-glycerol-3-phosphate acyltransferase converts LPA into phosphatidic acid (1,2-diacyl-sn-glycerol 3-phosphate) by esterifying an acyl-group to the sn-2 position of the glycerol backbone. Next, magnesium-dependent phosphatidate phosphatase catalyzes the conversion of phosphatidic acid into diacylglycerol. Last, the enzyme diacylglycerol O-acyltransferase synthesizes triacylglycerol from diacylglycerol and a fatty acyl-CoA.

Proteins:
Glycerol-3-phosphate acyltransferase 1, mitochondrial (GPAM, Q9HCL2); Glycerol-3-phosphate dehydrogenase [NAD(+)], cytoplasmic (GPD1, P21695); 1-acyl-sn-glycerol-3-phosphate acyltransferase alpha (AGPAT1, Q99943); Diacylglycerol O-acyltransferase 1 (DGAT1, O75907); Phosphatidate phosphatase LPIN1 (LPIN1, Q14693)

Metabolites:
Coenzyme A; DG(20:0/18:0/0:0); Dihydroxyacetone phosphate; Eicosanoyl-CoA; Glycerol 3-phosphate; Hydrogen Ion; LPA(20:0/0:0); NAD; NADH; Oleoyl-CoA; PA(20:0/18:0); Phosphate; Stearoyl-CoA; TG(20:0/18:0/18:1(9Z)); Water

Reactions:
1. NADH + Dihydroxyacetone phosphate + Hydrogen Ion => NAD + Glycerol 3-phosphate; catalysed by Glycerol-3-phosphate dehydrogenase [NAD(+)], cytoplasmic (GPD1)
2. Eicosanoyl-CoA + Glycerol 3-phosphate => Coenzyme A + LPA(20:0/0:0); catalysed by Glycerol-3-phosphate acyltransferase 1, mitochondrial (GPAM)
3. LPA(20:0/0:0) + Stearoyl-CoA => Coenzyme A + PA(20:0/18:0); catalysed by 1-acyl-sn-glycerol-3-phosphate acyltransferase alpha (AGPAT1)
4. Water + PA(20:0/18:0) => DG(20:0/18:0/0:0) + Phosphate; catalysed by Phosphatidate phosphatase LPIN1 (LPIN1)
5. DG(20:0/18:0/0:0) + Oleoyl-CoA => Coenzyme A + TG(20:0/18:0/18:1(9Z)); catalysed by Diacylglycerol O-acyltransferase 1 (DGAT1)

Linked pathways:
Glycolysis via Dihydroxyacetone phosphate

References:
PMID 18238778, PMID 21873652, PMID 16214399, PMID 8944226, PMID 24549054, PMID 7772607, PMID 14702039, PMID 17974005

Pathway: De Novo Triacylglycerol Biosynthesis TG(20:0/18:0/18:1(9Z)) (SMP0018938, PW019813)